# Fatty acid metabolism - Coccomyxa subellipsoidea
KEGG pathway csl01212
Organism: Coccomyxa subellipsoidea (Eukaryotes > Plants > Green algae > Trebouxiophyceae)
The steps and any description are KEGG's general ones. This genome's genes are matched to them by orthology.
Class: Pathway map

[Fatty acid biosynthesis, elongation (module M00083, complete in this genome)]
(1) Acetyl-[acyl-carrier protein] + Malonyl-[acyl-carrier protein] => Acetoacetyl-[acp]. Acetyl-[acyl-carrier protein] + Malonyl-[acyl-carrier protein] <=> Acetoacetyl-[acp] + CO2 + Acyl-carrier protein (R04355, EC 2.3.1.179, 2.3.1.85). Catalysed by fatty acid synthase, animal type: COCSUDRAFT_42572, COCSUDRAFT_44339, COCSUDRAFT_47508, COCSUDRAFT_49000, COCSUDRAFT_58178, COCSUDRAFT_58179, COCSUDRAFT_58181; 3-oxoacyl-[acyl-carrier-protein] synthase II: COCSUDRAFT_11277, COCSUDRAFT_54810, COCSUDRAFT_54967.
(2) Acetoacetyl-[acp] => (3R)-3-Hydroxybutanoyl-[acyl-carrier protein]. (3R)-3-Hydroxybutanoyl-[acyl-carrier protein] + NADP+ <=> Acetoacetyl-[acp] + NADPH + H+ (R04533, EC 1.1.1.100, 2.3.1.85). Catalysed by 3-oxoacyl-[acyl-carrier protein] reductase: COCSUDRAFT_31421, COCSUDRAFT_33281; fatty acid synthase, animal type: COCSUDRAFT_42572, COCSUDRAFT_44339, COCSUDRAFT_47508, COCSUDRAFT_49000, COCSUDRAFT_58178, COCSUDRAFT_58179, COCSUDRAFT_58181.
(3) (3R)-3-Hydroxybutanoyl-[acyl-carrier protein] => But-2-enoyl-[acyl-carrier protein]. (3R)-3-Hydroxybutanoyl-[acyl-carrier protein] <=> But-2-enoyl-[acyl-carrier protein] + H2O (R04428, EC 2.3.1.85, 4.2.1.59). Catalysed by fatty acid synthase, animal type: COCSUDRAFT_42572, COCSUDRAFT_44339, COCSUDRAFT_47508, COCSUDRAFT_49000, COCSUDRAFT_58178, COCSUDRAFT_58179, COCSUDRAFT_58181; 3-hydroxyacyl-[acyl-carrier-protein] dehydratase: COCSUDRAFT_53697.
(4) But-2-enoyl-[acyl-carrier protein] => Butyryl-[acp]. Butyryl-[acp] + NAD+ <=> But-2-enoyl-[acyl-carrier protein] + NADH + H+ (R04429, EC 1.3.1.9). Catalysed by enoyl-[acyl-carrier protein] reductase I: COCSUDRAFT_65820. Alternatively: Butyryl-[acp] + NADP+ <=> But-2-enoyl-[acyl-carrier protein] + NADPH + H+ (R04430, EC 1.3.1.10, 2.3.1.85, 1.3.1.-). Catalysed by enoyl-[acyl-carrier protein] reductase I: COCSUDRAFT_65820; fatty acid synthase, animal type: COCSUDRAFT_42572, COCSUDRAFT_44339, COCSUDRAFT_47508, COCSUDRAFT_49000, COCSUDRAFT_58178, COCSUDRAFT_58179, COCSUDRAFT_58181; mitochondrial enoyl-[acyl-carrier protein] reductase / trans-2-enoyl-CoA reductase: COCSUDRAFT_30456.
(5) Butyryl-[acp] + Malonyl-[acyl-carrier protein] => 3-Oxohexanoyl-[acp]. Butyryl-[acp] + Malonyl-[acyl-carrier protein] <=> 3-Oxohexanoyl-[acp] + CO2 + Acyl-carrier protein (R04952, EC 2.3.1.179, 2.3.1.85). Catalysed by fatty acid synthase, animal type: COCSUDRAFT_42572, COCSUDRAFT_44339, COCSUDRAFT_47508, COCSUDRAFT_49000, COCSUDRAFT_58178, COCSUDRAFT_58179, COCSUDRAFT_58181; 3-oxoacyl-[acyl-carrier-protein] synthase II: COCSUDRAFT_11277, COCSUDRAFT_54810, COCSUDRAFT_54967.
(6) 3-Oxohexanoyl-[acp] => (3R)-3-Hydroxyhexanoyl-[acyl-carrier protein]. (3R)-3-Hydroxyhexanoyl-[acyl-carrier protein] + NADP+ <=> 3-Oxohexanoyl-[acp] + NADPH + H+ (R04953, EC 1.1.1.100, 2.3.1.85). Catalysed by 3-oxoacyl-[acyl-carrier protein] reductase: COCSUDRAFT_31421, COCSUDRAFT_33281; fatty acid synthase, animal type: COCSUDRAFT_42572, COCSUDRAFT_44339, COCSUDRAFT_47508, COCSUDRAFT_49000, COCSUDRAFT_58178, COCSUDRAFT_58179, COCSUDRAFT_58181.
(7) (3R)-3-Hydroxyhexanoyl-[acyl-carrier protein] => trans-Hex-2-enoyl-[acp]. (3R)-3-Hydroxyhexanoyl-[acyl-carrier protein] <=> trans-Hex-2-enoyl-[acp] + H2O (R04954, EC 2.3.1.85, 4.2.1.59). Catalysed by fatty acid synthase, animal type: COCSUDRAFT_42572, COCSUDRAFT_44339, COCSUDRAFT_47508, COCSUDRAFT_49000, COCSUDRAFT_58178, COCSUDRAFT_58179, COCSUDRAFT_58181; 3-hydroxyacyl-[acyl-carrier-protein] dehydratase: COCSUDRAFT_53697.
(8) trans-Hex-2-enoyl-[acp] => Hexanoyl-[acp]. Hexanoyl-[acp] + NAD+ <=> trans-Hex-2-enoyl-[acp] + NADH + H+ (R04955, EC 1.3.1.9). Catalysed by enoyl-[acyl-carrier protein] reductase I: COCSUDRAFT_65820. Alternatively: Hexanoyl-[acp] + NADP+ <=> trans-Hex-2-enoyl-[acp] + NADPH + H+ (R04956, EC 1.3.1.10, 2.3.1.85, 1.3.1.-). Catalysed by enoyl-[acyl-carrier protein] reductase I: COCSUDRAFT_65820; fatty acid synthase, animal type: COCSUDRAFT_42572, COCSUDRAFT_44339, COCSUDRAFT_47508, COCSUDRAFT_49000, COCSUDRAFT_58178, COCSUDRAFT_58179, COCSUDRAFT_58181; mitochondrial enoyl-[acyl-carrier protein] reductase / trans-2-enoyl-CoA reductase: COCSUDRAFT_30456.
(9) Hexanoyl-[acp] + Malonyl-[acyl-carrier protein] => 3-Oxooctanoyl-[acp]. Hexanoyl-[acp] + Malonyl-[acyl-carrier protein] <=> 3-Oxooctanoyl-[acp] + CO2 + Acyl-carrier protein (R04957, EC 2.3.1.179, 2.3.1.85). Catalysed by fatty acid synthase, animal type: COCSUDRAFT_42572, COCSUDRAFT_44339, COCSUDRAFT_47508, COCSUDRAFT_49000, COCSUDRAFT_58178, COCSUDRAFT_58179, COCSUDRAFT_58181; 3-oxoacyl-[acyl-carrier-protein] synthase II: COCSUDRAFT_11277, COCSUDRAFT_54810, COCSUDRAFT_54967.
(10) 3-Oxooctanoyl-[acp] => (3R)-3-Hydroxyoctanoyl-[acyl-carrier protein]. (3R)-3-Hydroxyoctanoyl-[acyl-carrier protein] + NADP+ <=> 3-Oxooctanoyl-[acp] + NADPH + H+ (R04536, EC 1.1.1.100, 2.3.1.85). Catalysed by 3-oxoacyl-[acyl-carrier protein] reductase: COCSUDRAFT_31421, COCSUDRAFT_33281; fatty acid synthase, animal type: COCSUDRAFT_42572, COCSUDRAFT_44339, COCSUDRAFT_47508, COCSUDRAFT_49000, COCSUDRAFT_58178, COCSUDRAFT_58179, COCSUDRAFT_58181.
(11) (3R)-3-Hydroxyoctanoyl-[acyl-carrier protein] => trans-Oct-2-enoyl-[acp]. (3R)-3-Hydroxyoctanoyl-[acyl-carrier protein] <=> trans-Oct-2-enoyl-[acp] + H2O (R04537, EC 2.3.1.85, 4.2.1.59). Catalysed by fatty acid synthase, animal type: COCSUDRAFT_42572, COCSUDRAFT_44339, COCSUDRAFT_47508, COCSUDRAFT_49000, COCSUDRAFT_58178, COCSUDRAFT_58179, COCSUDRAFT_58181; 3-hydroxyacyl-[acyl-carrier-protein] dehydratase: COCSUDRAFT_53697.
(12) trans-Oct-2-enoyl-[acp] => Octanoyl-[acp]. Octanoyl-[acp] + NAD+ <=> trans-Oct-2-enoyl-[acp] + NADH + H+ (R04958, EC 1.3.1.9). Catalysed by enoyl-[acyl-carrier protein] reductase I: COCSUDRAFT_65820. Alternatively: Octanoyl-[acp] + NADP+ <=> trans-Oct-2-enoyl-[acp] + NADPH + H+ (R04959, EC 1.3.1.10, 2.3.1.85, 1.3.1.-). Catalysed by enoyl-[acyl-carrier protein] reductase I: COCSUDRAFT_65820; fatty acid synthase, animal type: COCSUDRAFT_42572, COCSUDRAFT_44339, COCSUDRAFT_47508, COCSUDRAFT_49000, COCSUDRAFT_58178, COCSUDRAFT_58179, COCSUDRAFT_58181; mitochondrial enoyl-[acyl-carrier protein] reductase / trans-2-enoyl-CoA reductase: COCSUDRAFT_30456.
(13) Octanoyl-[acp] + Malonyl-[acyl-carrier protein] => 3-Oxodecanoyl-[acp]. Octanoyl-[acp] + Malonyl-[acyl-carrier protein] <=> 3-Oxodecanoyl-[acp] + CO2 + Acyl-carrier protein (R04960, EC 2.3.1.179, 2.3.1.85). Catalysed by fatty acid synthase, animal type: COCSUDRAFT_42572, COCSUDRAFT_44339, COCSUDRAFT_47508, COCSUDRAFT_49000, COCSUDRAFT_58178, COCSUDRAFT_58179, COCSUDRAFT_58181; 3-oxoacyl-[acyl-carrier-protein] synthase II: COCSUDRAFT_11277, COCSUDRAFT_54810, COCSUDRAFT_54967.
(14) 3-Oxodecanoyl-[acp] => (3R)-3-Hydroxydecanoyl-[acyl-carrier protein]. (3R)-3-Hydroxydecanoyl-[acyl-carrier protein] + NADP+ <=> 3-Oxodecanoyl-[acp] + NADPH (R04534, EC 1.1.1.100, 2.3.1.85). Catalysed by 3-oxoacyl-[acyl-carrier protein] reductase: COCSUDRAFT_31421, COCSUDRAFT_33281; fatty acid synthase, animal type: COCSUDRAFT_42572, COCSUDRAFT_44339, COCSUDRAFT_47508, COCSUDRAFT_49000, COCSUDRAFT_58178, COCSUDRAFT_58179, COCSUDRAFT_58181.
(15) (3R)-3-Hydroxydecanoyl-[acyl-carrier protein] => trans-Dec-2-enoyl-[acp]. (3R)-3-Hydroxydecanoyl-[acyl-carrier protein] <=> trans-Dec-2-enoyl-[acp] + H2O (R04535, EC 2.3.1.85, 4.2.1.59). Catalysed by fatty acid synthase, animal type: COCSUDRAFT_42572, COCSUDRAFT_44339, COCSUDRAFT_47508, COCSUDRAFT_49000, COCSUDRAFT_58178, COCSUDRAFT_58179, COCSUDRAFT_58181; 3-hydroxyacyl-[acyl-carrier-protein] dehydratase: COCSUDRAFT_53697.
(16) trans-Dec-2-enoyl-[acp] => Decanoyl-[acp]. Decanoyl-[acp] + NAD+ <=> trans-Dec-2-enoyl-[acp] + NADH + H+ (R04961, EC 1.3.1.9). Catalysed by enoyl-[acyl-carrier protein] reductase I: COCSUDRAFT_65820. Alternatively: Decanoyl-[acp] + NADP+ <=> trans-Dec-2-enoyl-[acp] + NADPH + H+ (R04962, EC 1.3.1.10, 2.3.1.85, 1.3.1.-). Catalysed by enoyl-[acyl-carrier protein] reductase I: COCSUDRAFT_65820; fatty acid synthase, animal type: COCSUDRAFT_42572, COCSUDRAFT_44339, COCSUDRAFT_47508, COCSUDRAFT_49000, COCSUDRAFT_58178, COCSUDRAFT_58179, COCSUDRAFT_58181; mitochondrial enoyl-[acyl-carrier protein] reductase / trans-2-enoyl-CoA reductase: COCSUDRAFT_30456.
(17) Decanoyl-[acp] + Malonyl-[acyl-carrier protein] => 3-Oxododecanoyl-[acp]. Decanoyl-[acp] + Malonyl-[acyl-carrier protein] <=> 3-Oxododecanoyl-[acp] + CO2 + Acyl-carrier protein (R04963, EC 2.3.1.179, 2.3.1.85). Catalysed by fatty acid synthase, animal type: COCSUDRAFT_42572, COCSUDRAFT_44339, COCSUDRAFT_47508, COCSUDRAFT_49000, COCSUDRAFT_58178, COCSUDRAFT_58179, COCSUDRAFT_58181; 3-oxoacyl-[acyl-carrier-protein] synthase II: COCSUDRAFT_11277, COCSUDRAFT_54810, COCSUDRAFT_54967.
(18) 3-Oxododecanoyl-[acp] => (3R)-3-Hydroxydodecanoyl-[acyl-carrier protein]. (3R)-3-Hydroxydodecanoyl-[acyl-carrier protein] + NADP+ <=> 3-Oxododecanoyl-[acp] + NADPH + H+ (R04964, EC 1.1.1.100, 2.3.1.85). Catalysed by 3-oxoacyl-[acyl-carrier protein] reductase: COCSUDRAFT_31421, COCSUDRAFT_33281; fatty acid synthase, animal type: COCSUDRAFT_42572, COCSUDRAFT_44339, COCSUDRAFT_47508, COCSUDRAFT_49000, COCSUDRAFT_58178, COCSUDRAFT_58179, COCSUDRAFT_58181.
(19) (3R)-3-Hydroxydodecanoyl-[acyl-carrier protein] => trans-Dodec-2-enoyl-[acp]. (3R)-3-Hydroxydodecanoyl-[acyl-carrier protein] <=> trans-Dodec-2-enoyl-[acp] + H2O (R04965, EC 2.3.1.85, 4.2.1.59). Catalysed by fatty acid synthase, animal type: COCSUDRAFT_42572, COCSUDRAFT_44339, COCSUDRAFT_47508, COCSUDRAFT_49000, COCSUDRAFT_58178, COCSUDRAFT_58179, COCSUDRAFT_58181; 3-hydroxyacyl-[acyl-carrier-protein] dehydratase: COCSUDRAFT_53697.
(20) trans-Dodec-2-enoyl-[acp] => Dodecanoyl-[acyl-carrier protein]. Dodecanoyl-[acyl-carrier protein] + NAD+ <=> trans-Dodec-2-enoyl-[acp] + NADH + H+ (R04724, EC 1.3.1.9). Catalysed by enoyl-[acyl-carrier protein] reductase I: COCSUDRAFT_65820. Alternatively: Dodecanoyl-[acyl-carrier protein] + NADP+ <=> trans-Dodec-2-enoyl-[acp] + NADPH + H+ (R04725, EC 1.3.1.10, 2.3.1.85, 1.3.1.-). Catalysed by enoyl-[acyl-carrier protein] reductase I: COCSUDRAFT_65820; fatty acid synthase, animal type: COCSUDRAFT_42572, COCSUDRAFT_44339, COCSUDRAFT_47508, COCSUDRAFT_49000, COCSUDRAFT_58178, COCSUDRAFT_58179, COCSUDRAFT_58181; mitochondrial enoyl-[acyl-carrier protein] reductase / trans-2-enoyl-CoA reductase: COCSUDRAFT_30456.
(21) Dodecanoyl-[acyl-carrier protein] + Malonyl-[acyl-carrier protein] => 3-Oxotetradecanoyl-[acp]. Dodecanoyl-[acyl-carrier protein] + Malonyl-[acyl-carrier protein] <=> 3-Oxotetradecanoyl-[acp] + CO2 + Acyl-carrier protein (R04726, EC 2.3.1.179, 2.3.1.85). Catalysed by fatty acid synthase, animal type: COCSUDRAFT_42572, COCSUDRAFT_44339, COCSUDRAFT_47508, COCSUDRAFT_49000, COCSUDRAFT_58178, COCSUDRAFT_58179, COCSUDRAFT_58181; 3-oxoacyl-[acyl-carrier-protein] synthase II: COCSUDRAFT_11277, COCSUDRAFT_54810, COCSUDRAFT_54967.
(22) 3-Oxotetradecanoyl-[acp] => (3R)-3-Hydroxytetradecanoyl-[acyl-carrier protein]. (3R)-3-Hydroxytetradecanoyl-[acyl-carrier protein] + NADP+ <=> 3-Oxotetradecanoyl-[acp] + NADPH + H+ (R04566, EC 1.1.1.100, 2.3.1.85). Catalysed by 3-oxoacyl-[acyl-carrier protein] reductase: COCSUDRAFT_31421, COCSUDRAFT_33281; fatty acid synthase, animal type: COCSUDRAFT_42572, COCSUDRAFT_44339, COCSUDRAFT_47508, COCSUDRAFT_49000, COCSUDRAFT_58178, COCSUDRAFT_58179, COCSUDRAFT_58181.
(23) (3R)-3-Hydroxytetradecanoyl-[acyl-carrier protein] => trans-Tetradec-2-enoyl-[acp]. (3R)-3-Hydroxytetradecanoyl-[acyl-carrier protein] <=> trans-Tetradec-2-enoyl-[acp] + H2O (R04568, EC 2.3.1.85, 4.2.1.59). Catalysed by fatty acid synthase, animal type: COCSUDRAFT_42572, COCSUDRAFT_44339, COCSUDRAFT_47508, COCSUDRAFT_49000, COCSUDRAFT_58178, COCSUDRAFT_58179, COCSUDRAFT_58181; 3-hydroxyacyl-[acyl-carrier-protein] dehydratase: COCSUDRAFT_53697.
(24) trans-Tetradec-2-enoyl-[acp] => Tetradecanoyl-[acp]. Tetradecanoyl-[acp] + NAD+ <=> trans-Tetradec-2-enoyl-[acp] + NADH + H+ (R04966, EC 1.3.1.9). Catalysed by enoyl-[acyl-carrier protein] reductase I: COCSUDRAFT_65820. Alternatively: Tetradecanoyl-[acp] + NADP+ <=> trans-Tetradec-2-enoyl-[acp] + NADPH + H+ (R04967, EC 1.3.1.10, 2.3.1.85, 1.3.1.-). Catalysed by enoyl-[acyl-carrier protein] reductase I: COCSUDRAFT_65820; fatty acid synthase, animal type: COCSUDRAFT_42572, COCSUDRAFT_44339, COCSUDRAFT_47508, COCSUDRAFT_49000, COCSUDRAFT_58178, COCSUDRAFT_58179, COCSUDRAFT_58181; mitochondrial enoyl-[acyl-carrier protein] reductase / trans-2-enoyl-CoA reductase: COCSUDRAFT_30456.
(25) Tetradecanoyl-[acp] + Malonyl-[acyl-carrier protein] => 3-Oxohexadecanoyl-[acp]. Tetradecanoyl-[acp] + Malonyl-[acyl-carrier protein] <=> 3-Oxohexadecanoyl-[acp] + CO2 + Acyl-carrier protein (R04968, EC 2.3.1.179, 2.3.1.85). Catalysed by fatty acid synthase, animal type: COCSUDRAFT_42572, COCSUDRAFT_44339, COCSUDRAFT_47508, COCSUDRAFT_49000, COCSUDRAFT_58178, COCSUDRAFT_58179, COCSUDRAFT_58181; 3-oxoacyl-[acyl-carrier-protein] synthase II: COCSUDRAFT_11277, COCSUDRAFT_54810, COCSUDRAFT_54967.
(26) 3-Oxohexadecanoyl-[acp] => (3R)-3-Hydroxypalmitoyl-[acyl-carrier protein]. (3R)-3-Hydroxypalmitoyl-[acyl-carrier protein] + NADP+ <=> 3-Oxohexadecanoyl-[acp] + NADPH + H+ (R04543, EC 1.1.1.100, 2.3.1.85). Catalysed by 3-oxoacyl-[acyl-carrier protein] reductase: COCSUDRAFT_31421, COCSUDRAFT_33281; fatty acid synthase, animal type: COCSUDRAFT_42572, COCSUDRAFT_44339, COCSUDRAFT_47508, COCSUDRAFT_49000, COCSUDRAFT_58178, COCSUDRAFT_58179, COCSUDRAFT_58181.
(27) (3R)-3-Hydroxypalmitoyl-[acyl-carrier protein] => trans-Hexadec-2-enoyl-[acp]. (3R)-3-Hydroxypalmitoyl-[acyl-carrier protein] <=> trans-Hexadec-2-enoyl-[acp] + H2O (R04544, EC 2.3.1.85, 4.2.1.59). Catalysed by fatty acid synthase, animal type: COCSUDRAFT_42572, COCSUDRAFT_44339, COCSUDRAFT_47508, COCSUDRAFT_49000, COCSUDRAFT_58178, COCSUDRAFT_58179, COCSUDRAFT_58181; 3-hydroxyacyl-[acyl-carrier-protein] dehydratase: COCSUDRAFT_53697.
(28) trans-Hexadec-2-enoyl-[acp] => Hexadecanoyl-[acp]. Hexadecanoyl-[acp] + NAD+ <=> trans-Hexadec-2-enoyl-[acp] + NADH + H+ (R04969, EC 1.3.1.9). Catalysed by enoyl-[acyl-carrier protein] reductase I: COCSUDRAFT_65820. Alternatively: Hexadecanoyl-[acp] + NADP+ <=> trans-Hexadec-2-enoyl-[acp] + NADPH + H+ (R04970, EC 1.3.1.10, 2.3.1.85, 1.3.1.-). Catalysed by enoyl-[acyl-carrier protein] reductase I: COCSUDRAFT_65820; fatty acid synthase, animal type: COCSUDRAFT_42572, COCSUDRAFT_44339, COCSUDRAFT_47508, COCSUDRAFT_49000, COCSUDRAFT_58178, COCSUDRAFT_58179, COCSUDRAFT_58181; mitochondrial enoyl-[acyl-carrier protein] reductase / trans-2-enoyl-CoA reductase: COCSUDRAFT_30456.

[beta-Oxidation (module M00087, complete in this genome)]
(1) Palmitoyl-CoA => trans-Hexadec-2-enoyl-CoA. Palmitoyl-CoA + FAD <=> trans-Hexadec-2-enoyl-CoA + FADH2 (R01279, EC 1.3.3.6, 1.3.8.7). Catalysed by acyl-CoA oxidase: COCSUDRAFT_37437, COCSUDRAFT_52469, COCSUDRAFT_54075, COCSUDRAFT_61996, COCSUDRAFT_66324; acyl-CoA dehydrogenase: COCSUDRAFT_36129.
(2) trans-Hexadec-2-enoyl-CoA <=> (S)-3-Hydroxyhexadecanoyl-CoA. (S)-3-Hydroxyhexadecanoyl-CoA <=> trans-Hexadec-2-enoyl-CoA + H2O (R04738, EC 4.2.1.17). Catalysed by enoyl-CoA hydratase/3-hydroxyacyl-CoA dehydrogenase: COCSUDRAFT_54823.
(3) (S)-3-Hydroxyhexadecanoyl-CoA <=> 3-Oxopalmitoyl-CoA. (S)-3-Hydroxyhexadecanoyl-CoA + NAD+ <=> 3-Oxopalmitoyl-CoA + NADH + H+ (R04737, EC 1.1.1.211, 1.1.1.35). Catalysed by enoyl-CoA hydratase/3-hydroxyacyl-CoA dehydrogenase: COCSUDRAFT_54823.
(4) 3-Oxopalmitoyl-CoA <=> Tetradecanoyl-CoA + Acetyl-CoA. Tetradecanoyl-CoA + Acetyl-CoA <=> CoA + 3-Oxopalmitoyl-CoA (R03991, EC 2.3.1.16). Catalysed by acetyl-CoA acyltransferase 1: COCSUDRAFT_54043.
(5) Tetradecanoyl-CoA => trans-Tetradec-2-enoyl-CoA. Tetradecanoyl-CoA + FAD <=> trans-Tetradec-2-enoyl-CoA + FADH2 (R03990, EC 1.3.3.6, 1.3.8.7). Catalysed by acyl-CoA oxidase: COCSUDRAFT_37437, COCSUDRAFT_52469, COCSUDRAFT_54075, COCSUDRAFT_61996, COCSUDRAFT_66324; acyl-CoA dehydrogenase: COCSUDRAFT_36129.
(6) trans-Tetradec-2-enoyl-CoA <=> (S)-3-Hydroxytetradecanoyl-CoA. (S)-3-Hydroxytetradecanoyl-CoA <=> trans-Tetradec-2-enoyl-CoA + H2O (R04740, EC 4.2.1.17). Catalysed by enoyl-CoA hydratase/3-hydroxyacyl-CoA dehydrogenase: COCSUDRAFT_54823.
(7) (S)-3-Hydroxytetradecanoyl-CoA <=> 3-Oxotetradecanoyl-CoA. (S)-3-Hydroxytetradecanoyl-CoA + NAD+ <=> 3-Oxotetradecanoyl-CoA + NADH (R04739, EC 1.1.1.211, 1.1.1.35). Catalysed by enoyl-CoA hydratase/3-hydroxyacyl-CoA dehydrogenase: COCSUDRAFT_54823.
(8) 3-Oxotetradecanoyl-CoA <=> Lauroyl-CoA + Acetyl-CoA. Lauroyl-CoA + Acetyl-CoA <=> CoA + 3-Oxotetradecanoyl-CoA (R03858, EC 2.3.1.16). Catalysed by acetyl-CoA acyltransferase 1: COCSUDRAFT_54043.
(9) Lauroyl-CoA => 2-trans-Dodecenoyl-CoA. Lauroyl-CoA + FAD <=> 2-trans-Dodecenoyl-CoA + FADH2 (R03857, EC 1.3.3.6, 1.3.8.7). Catalysed by acyl-CoA oxidase: COCSUDRAFT_37437, COCSUDRAFT_52469, COCSUDRAFT_54075, COCSUDRAFT_61996, COCSUDRAFT_66324; acyl-CoA dehydrogenase: COCSUDRAFT_36129.
(10) 2-trans-Dodecenoyl-CoA <=> (S)-3-Hydroxydodecanoyl-CoA. (S)-3-Hydroxydodecanoyl-CoA <=> 2-trans-Dodecenoyl-CoA + H2O (R04170, EC 4.2.1.17). Catalysed by enoyl-CoA hydratase/3-hydroxyacyl-CoA dehydrogenase: COCSUDRAFT_54823.
(11) (S)-3-Hydroxydodecanoyl-CoA <=> 3-Oxododecanoyl-CoA. (S)-3-Hydroxydodecanoyl-CoA + NAD+ <=> 3-Oxododecanoyl-CoA + NADH + H+ (R04741, EC 1.1.1.211, 1.1.1.35). Catalysed by enoyl-CoA hydratase/3-hydroxyacyl-CoA dehydrogenase: COCSUDRAFT_54823.
(12) 3-Oxododecanoyl-CoA <=> Decanoyl-CoA + Acetyl-CoA. Decanoyl-CoA + Acetyl-CoA <=> CoA + 3-Oxododecanoyl-CoA (R04742, EC 2.3.1.16). Catalysed by acetyl-CoA acyltransferase 1: COCSUDRAFT_54043.
(13) Decanoyl-CoA => trans-Dec-2-enoyl-CoA. Decanoyl-CoA + FAD <=> trans-Dec-2-enoyl-CoA + FADH2 (R04754, EC 1.3.3.6, 1.3.8.7). Catalysed by acyl-CoA oxidase: COCSUDRAFT_37437, COCSUDRAFT_52469, COCSUDRAFT_54075, COCSUDRAFT_61996, COCSUDRAFT_66324; acyl-CoA dehydrogenase: COCSUDRAFT_36129.
(14) trans-Dec-2-enoyl-CoA <=> (S)-Hydroxydecanoyl-CoA. (S)-Hydroxydecanoyl-CoA <=> trans-Dec-2-enoyl-CoA + H2O (R04744, EC 4.2.1.17). Catalysed by enoyl-CoA hydratase/3-hydroxyacyl-CoA dehydrogenase: COCSUDRAFT_54823.
(15) (S)-Hydroxydecanoyl-CoA <=> 3-Oxodecanoyl-CoA. (S)-Hydroxydecanoyl-CoA + NAD+ <=> 3-Oxodecanoyl-CoA + NADH + H+ (R04743, EC 1.1.1.211, 1.1.1.35). Catalysed by enoyl-CoA hydratase/3-hydroxyacyl-CoA dehydrogenase: COCSUDRAFT_54823.
(16) 3-Oxodecanoyl-CoA <=> Octanoyl-CoA + Acetyl-CoA. Octanoyl-CoA + Acetyl-CoA <=> CoA + 3-Oxodecanoyl-CoA (R03778, EC 2.3.1.16). Catalysed by acetyl-CoA acyltransferase 1: COCSUDRAFT_54043.
(17) Octanoyl-CoA => trans-Oct-2-enoyl-CoA. Octanoyl-CoA + FAD <=> trans-Oct-2-enoyl-CoA + FADH2 (R03777, EC 1.3.3.6, 1.3.8.7). Catalysed by acyl-CoA oxidase: COCSUDRAFT_37437, COCSUDRAFT_52469, COCSUDRAFT_54075, COCSUDRAFT_61996, COCSUDRAFT_66324; acyl-CoA dehydrogenase: COCSUDRAFT_36129.
(18) trans-Oct-2-enoyl-CoA <=> (S)-3-Hydroxyoctanoyl-CoA. (S)-3-Hydroxyoctanoyl-CoA <=> trans-Oct-2-enoyl-CoA + H2O (R04746, EC 4.2.1.17). Catalysed by enoyl-CoA hydratase/3-hydroxyacyl-CoA dehydrogenase: COCSUDRAFT_54823.
(19) (S)-3-Hydroxyoctanoyl-CoA <=> 3-Oxooctanoyl-CoA. (S)-3-Hydroxyoctanoyl-CoA + NAD+ <=> 3-Oxooctanoyl-CoA + NADH + H+ (R04745, EC 1.1.1.211, 1.1.1.35). Catalysed by enoyl-CoA hydratase/3-hydroxyacyl-CoA dehydrogenase: COCSUDRAFT_54823.
(20) 3-Oxooctanoyl-CoA <=> Hexanoyl-CoA + Acetyl-CoA. Hexanoyl-CoA + Acetyl-CoA <=> CoA + 3-Oxooctanoyl-CoA (R04747, EC 2.3.1.16). Catalysed by acetyl-CoA acyltransferase 1: COCSUDRAFT_54043.
(21) Hexanoyl-CoA => trans-Hex-2-enoyl-CoA. Hexanoyl-CoA + FAD <=> trans-Hex-2-enoyl-CoA + FADH2 (R04751, EC 1.3.3.6, 1.3.8.7). Catalysed by acyl-CoA oxidase: COCSUDRAFT_37437, COCSUDRAFT_52469, COCSUDRAFT_54075, COCSUDRAFT_61996, COCSUDRAFT_66324; acyl-CoA dehydrogenase: COCSUDRAFT_36129.
(22) trans-Hex-2-enoyl-CoA <=> (S)-Hydroxyhexanoyl-CoA. (S)-Hydroxyhexanoyl-CoA <=> trans-Hex-2-enoyl-CoA + H2O (R04749, EC 4.2.1.17). Catalysed by enoyl-CoA hydratase/3-hydroxyacyl-CoA dehydrogenase: COCSUDRAFT_54823.
(23) (S)-Hydroxyhexanoyl-CoA <=> 3-Oxohexanoyl-CoA. (S)-Hydroxyhexanoyl-CoA + NAD+ <=> 3-Oxohexanoyl-CoA + NADH + H+ (R04748, EC 1.1.1.211, 1.1.1.35). Catalysed by enoyl-CoA hydratase/3-hydroxyacyl-CoA dehydrogenase: COCSUDRAFT_54823.
(24) 3-Oxohexanoyl-CoA <=> Butanoyl-CoA + Acetyl-CoA. Acetyl-CoA + Butanoyl-CoA <=> CoA + 3-Oxohexanoyl-CoA (R01177, EC 2.3.1.16, 2.3.1.9). Catalysed by acetyl-CoA C-acetyltransferase: COCSUDRAFT_37141; acetyl-CoA acyltransferase 1: COCSUDRAFT_54043.
(25) Butanoyl-CoA <=> Crotonoyl-CoA. Butanoyl-CoA + FAD <=> FADH2 + Crotonoyl-CoA (R01175, EC 1.3.3.6, 1.3.8.7). Catalysed by acyl-CoA oxidase: COCSUDRAFT_37437, COCSUDRAFT_52469, COCSUDRAFT_54075, COCSUDRAFT_61996, COCSUDRAFT_66324; acyl-CoA dehydrogenase: COCSUDRAFT_36129.
(26) Crotonoyl-CoA <=> (S)-3-Hydroxybutanoyl-CoA. (S)-3-Hydroxybutanoyl-CoA <=> Crotonoyl-CoA + H2O (R03026, EC 4.2.1.17). Catalysed by enoyl-CoA hydratase/3-hydroxyacyl-CoA dehydrogenase: COCSUDRAFT_54823.
(27) (S)-3-Hydroxybutanoyl-CoA <=> Acetoacetyl-CoA. (S)-3-Hydroxybutanoyl-CoA + NAD+ <=> Acetoacetyl-CoA + NADH + H+ (R01975, EC 1.1.1.35). Catalysed by enoyl-CoA hydratase/3-hydroxyacyl-CoA dehydrogenase: COCSUDRAFT_54823.
(28) Acetoacetyl-CoA <=> Acetyl-CoA. 2 Acetyl-CoA <=> CoA + Acetoacetyl-CoA (R00238, EC 2.3.1.16, 2.3.1.9). Catalysed by acetyl-CoA C-acetyltransferase: COCSUDRAFT_37141; acetyl-CoA acyltransferase 1: COCSUDRAFT_54043.

[Fatty acid biosynthesis, initiation (module M00082, complete in this genome)]
(1) Acetyl-CoA => Malonyl-CoA. ATP + Acetyl-CoA + HCO3- <=> ADP + Orthophosphate + Malonyl-CoA (R00742, EC 6.4.1.2). Catalysed by acetyl-CoA carboxylase, biotin carboxylase subunit: COCSUDRAFT_64553; acetyl-CoA carboxylase carboxyl transferase subunit alpha: COCSUDRAFT_27575; acetyl-CoA carboxylase carboxyl transferase subunit beta: accD (CospP_p051); acetyl-CoA carboxylase biotin carboxyl carrier protein: COCSUDRAFT_65159; acetyl-CoA carboxylase / biotin carboxylase 1: COCSUDRAFT_26470.
(2) Malonyl-CoA => Malonyl-[acyl-carrier protein]. Malonyl-CoA + Acyl-carrier protein <=> CoA + Malonyl-[acyl-carrier protein] (R01626, EC 2.3.1.39, 2.3.1.85). Catalysed by [acyl-carrier-protein] S-malonyltransferase: COCSUDRAFT_16677, COCSUDRAFT_27235; fatty acid synthase, animal type: COCSUDRAFT_42572, COCSUDRAFT_44339, COCSUDRAFT_47508, COCSUDRAFT_49000, COCSUDRAFT_58178, COCSUDRAFT_58179, COCSUDRAFT_58181.
(3) From the substrate of step 1: Acetyl-CoA => Acetyl-[acyl-carrier protein]. Acetyl-CoA + Acyl-carrier protein <=> CoA + Acetyl-[acyl-carrier protein] (R01624, EC 2.3.1.85). Catalysed by fatty acid synthase, animal type: COCSUDRAFT_42572, COCSUDRAFT_44339, COCSUDRAFT_47508, COCSUDRAFT_49000, COCSUDRAFT_58178, COCSUDRAFT_58179, COCSUDRAFT_58181.
(4) Acetyl-[acyl-carrier protein] + Malonyl-[acyl-carrier protein] => Acetoacetyl-[acp]. Reaction R04355 (COCSUDRAFT_42572, COCSUDRAFT_44339, COCSUDRAFT_47508, COCSUDRAFT_49000, COCSUDRAFT_58178, COCSUDRAFT_58179, COCSUDRAFT_58181, COCSUDRAFT_11277, COCSUDRAFT_54810, COCSUDRAFT_54967), as in step 1 of module M00083.
- Alternative to steps 3-4: Acetyl-CoA + Malonyl-[acyl-carrier protein] => Acetoacetyl-[acp]. Acetyl-CoA + Malonyl-[acyl-carrier protein] <=> Acetoacetyl-[acp] + CoA + CO2 (R10707, EC 2.3.1.180). Catalysed by 3-oxoacyl-[acyl-carrier-protein] synthase III: COCSUDRAFT_54940.

[beta-Oxidation, peroxisome, VLCFA (module M00861, partly present)]
(1) (6Z,9Z,12Z,15Z,18Z,21Z)-Tetracosahexaenoyl-CoA => (2E,6Z,9Z,12Z,15Z,18Z,21Z)-Tetracosaheptaenoyl-CoA. (6Z,9Z,12Z,15Z,18Z,21Z)-Tetracosahexaenoyl-CoA + Oxygen <=> (2E,6Z,9Z,12Z,15Z,18Z,21Z)-Tetracosaheptaenoyl-CoA + Hydrogen peroxide (R07934, EC 1.3.3.6). Catalysed by acyl-CoA oxidase: COCSUDRAFT_37437, COCSUDRAFT_52469, COCSUDRAFT_54075, COCSUDRAFT_61996, COCSUDRAFT_66324.
(2) (2E,6Z,9Z,12Z,15Z,18Z,21Z)-Tetracosaheptaenoyl-CoA => (3R,6Z,9Z,12Z,15Z,18Z,21Z)-3-Hydroxytetracosahexaenoyl-CoA. Reaction R07935. No gene is listed for this step.
(3) (3R,6Z,9Z,12Z,15Z,18Z,21Z)-3-Hydroxytetracosahexaenoyl-CoA => (6Z,9Z,12Z,15Z,18Z,21Z)-3-Oxotetracosahexaenoyl-CoA. Reaction R07936. No gene is listed for this step.
(4) (6Z,9Z,12Z,15Z,18Z,21Z)-3-Oxotetracosahexaenoyl-CoA => (4Z,7Z,10Z,13Z,16Z,19Z)-Docosahexaenoyl-CoA. (4Z,7Z,10Z,13Z,16Z,19Z)-Docosahexaenoyl-CoA + Acetyl-CoA <=> CoA + (6Z,9Z,12Z,15Z,18Z,21Z)-3-Oxotetracosahexaenoyl-CoA (R07937, EC 2.3.1.16). Catalysed by acetyl-CoA acyltransferase 1: COCSUDRAFT_54043.
(5) New starting compound: (6Z,9Z,12Z,15Z,18Z)-Tetracosapentaenoyl-CoA => (2E,6Z,9Z,12Z,15Z,18Z)-Tetracosahexaenoyl-CoA. (6Z,9Z,12Z,15Z,18Z)-Tetracosapentaenoyl-CoA + Oxygen <=> (2E,6Z,9Z,12Z,15Z,18Z)-Tetracosahexaenoyl-CoA + Hydrogen peroxide (R07950, EC 1.3.3.6). Catalysed by acyl-CoA oxidase: COCSUDRAFT_37437, COCSUDRAFT_52469, COCSUDRAFT_54075, COCSUDRAFT_61996, COCSUDRAFT_66324.
(6) (2E,6Z,9Z,12Z,15Z,18Z)-Tetracosahexaenoyl-CoA => (3R,6Z,9Z,12Z,15Z,18Z)-3-Hydroxytetracosapentaenoyl-CoA. Reaction R07951. No gene is listed for this step.
(7) (3R,6Z,9Z,12Z,15Z,18Z)-3-Hydroxytetracosapentaenoyl-CoA => (6Z,9Z,12Z,15Z,18Z)-3-Oxotetracosapentaenoyl-CoA. Reaction R07952. No gene is listed for this step.
(8) (6Z,9Z,12Z,15Z,18Z)-3-Oxotetracosapentaenoyl-CoA => (4Z,7Z,10Z,13Z,16Z)-Docosapentaenoyl-CoA. (4Z,7Z,10Z,13Z,16Z)-Docosapentaenoyl-CoA + Acetyl-CoA <=> CoA + (6Z,9Z,12Z,15Z,18Z)-3-Oxotetracosapentaenoyl-CoA (R07953, EC 2.3.1.16). Catalysed by acetyl-CoA acyltransferase 1: COCSUDRAFT_54043.

[Further reactions]
- trans-Hex-2-enoyl-CoA => Hexanoyl-CoA. trans-Hex-2-enoyl-CoA + NADPH + H+ <=> Hexanoyl-CoA + NADP+ (R06985, EC 1.3.1.38). Catalysed by mitochondrial enoyl-[acyl-carrier protein] reductase / trans-2-enoyl-CoA reductase: COCSUDRAFT_30456.
- trans-Oct-2-enoyl-CoA => Octanoyl-CoA. Octanoyl-CoA + NADP+ <=> trans-Oct-2-enoyl-CoA + NADPH + H+ (R03776, EC 1.3.1.38). Catalysed by mitochondrial enoyl-[acyl-carrier protein] reductase / trans-2-enoyl-CoA reductase: COCSUDRAFT_30456.
- trans-Dec-2-enoyl-CoA => Decanoyl-CoA. Decanoyl-CoA + NADP+ <=> trans-Dec-2-enoyl-CoA + NADPH + H+ (R04753, EC 1.3.1.38). Catalysed by mitochondrial enoyl-[acyl-carrier protein] reductase / trans-2-enoyl-CoA reductase: COCSUDRAFT_30456.
- 2-trans-Dodecenoyl-CoA => Lauroyl-CoA. Lauroyl-CoA + NADP+ <=> 2-trans-Dodecenoyl-CoA + NADPH + H+ (R03856, EC 1.3.1.38). Catalysed by mitochondrial enoyl-[acyl-carrier protein] reductase / trans-2-enoyl-CoA reductase: COCSUDRAFT_30456.
- trans-Tetradec-2-enoyl-CoA => Tetradecanoyl-CoA. Tetradecanoyl-CoA + NADP+ <=> trans-Tetradec-2-enoyl-CoA + NADPH + H+ (R03989, EC 1.3.1.38). Catalysed by mitochondrial enoyl-[acyl-carrier protein] reductase / trans-2-enoyl-CoA reductase: COCSUDRAFT_30456.
- trans-Hexadec-2-enoyl-CoA => Palmitoyl-CoA. Palmitoyl-CoA + NADP+ <=> trans-Hexadec-2-enoyl-CoA + NADPH + H+ (R01278, EC 1.3.1.38). Catalysed by mitochondrial enoyl-[acyl-carrier protein] reductase / trans-2-enoyl-CoA reductase: COCSUDRAFT_30456.
- Hexadecanoic acid => Palmitoyl-CoA. ATP + Hexadecanoic acid + CoA <=> AMP + Palmitoyl-CoA + Diphosphate (R01280, EC 6.2.1.3). Catalysed by long-chain-fatty-acid---CoA ligase: COCSUDRAFT_12949, COCSUDRAFT_28164, COCSUDRAFT_54281, COCSUDRAFT_54565, COCSUDRAFT_60008.
- Hexadecanoyl-[acp] => Hexadecanoic acid. Hexadecanoyl-[acp] + H2O <=> Acyl-carrier protein + Hexadecanoic acid (R01706, EC 2.3.1.85). Catalysed by fatty acid synthase, animal type: COCSUDRAFT_42572, COCSUDRAFT_44339, COCSUDRAFT_47508, COCSUDRAFT_49000, COCSUDRAFT_58178, COCSUDRAFT_58179, COCSUDRAFT_58181.
- Hexadecanoyl-[acp] => 3-Oxostearoyl-[acp]. Hexadecanoyl-[acp] + Malonyl-[acyl-carrier protein] <=> 3-Oxostearoyl-[acp] + Acyl-carrier protein + CO2 (R07762, EC 2.3.1.179). Catalysed by 3-oxoacyl-[acyl-carrier-protein] synthase II: COCSUDRAFT_11277, COCSUDRAFT_54810, COCSUDRAFT_54967.
- 3-Oxostearoyl-[acp] => (3R)-3-Hydroxyoctadecanoyl-[acyl-carrier protein]. 3-Oxostearoyl-[acp] + NADPH + H+ <=> (3R)-3-Hydroxyoctadecanoyl-[acyl-carrier protein] + NADP+ (R07763, EC 1.1.1.100). Catalysed by 3-oxoacyl-[acyl-carrier protein] reductase: COCSUDRAFT_31421, COCSUDRAFT_33281.
- (3R)-3-Hydroxyoctadecanoyl-[acyl-carrier protein] => (2E)-Octadecenoyl-[acp]. (3R)-3-Hydroxyoctadecanoyl-[acyl-carrier protein] <=> (2E)-Octadecenoyl-[acp] + H2O (R07764, EC 2.3.1.-, 4.2.1.-). Catalysed by 3-hydroxyacyl-[acyl-carrier-protein] dehydratase: COCSUDRAFT_53697.
- (2E)-Octadecenoyl-[acp] => Octadecanoyl-[acyl-carrier protein]. (2E)-Octadecenoyl-[acp] + NADH + H+ <=> Octadecanoyl-[acyl-carrier protein] + NAD+ (R07765, EC 1.3.1.9). Catalysed by enoyl-[acyl-carrier protein] reductase I: COCSUDRAFT_65820.
- Links Octadecanoyl-[acyl-carrier protein] and Oleoyl-[acyl-carrier protein]. Octadecanoyl-[acyl-carrier protein] + 2 Reduced ferredoxin + Oxygen + 2 H+ <=> Oleoyl-[acyl-carrier protein] + 2 Oxidized ferredoxin + 2 H2O (R03370, EC 1.14.19.2). Catalysed by acyl-[acyl-carrier protein] desaturase: COCSUDRAFT_53735.
- Palmitoyl-CoA => Hexadecanoic acid. Palmitoyl-CoA + H2O <=> CoA + Hexadecanoic acid (R01274, EC 3.1.2.22). Catalysed by palmitoyl-protein thioesterase: COCSUDRAFT_29522.
- 3-Oxostearoyl-CoA => 3-Hydroxyoctadecanoyl-CoA. 3-Oxostearoyl-CoA + NADPH + H+ <=> 3-Hydroxyoctadecanoyl-CoA + NADP+ (R07759, EC 1.1.1.330). Catalysed by 17beta-estradiol 17-dehydrogenase / very-long-chain 3-oxoacyl-CoA reductase: COCSUDRAFT_48005.
- 3-Hydroxyoctadecanoyl-CoA => (2E)-Octadecenoyl-CoA. 3-Hydroxyoctadecanoyl-CoA <=> (2E)-Octadecenoyl-CoA + H2O (R07760, EC 4.2.1.134). Catalysed by very-long-chain (3R)-3-hydroxyacyl-CoA dehydratase: COCSUDRAFT_14404, COCSUDRAFT_83443.
- (2E)-Octadecenoyl-CoA => Stearoyl-CoA. (2E)-Octadecenoyl-CoA + NADPH + H+ <=> Stearoyl-CoA + NADP+ (R07761, EC 1.3.1.93). Catalysed by very-long-chain enoyl-CoA reductase: COCSUDRAFT_36177.
- Links Stearoyl-CoA and Oleoyl-CoA. Stearoyl-CoA + 2 Ferrocytochrome b5 + Oxygen + 2 H+ <=> Oleoyl-CoA + 2 Ferricytochrome b5 + 2 H2O (R02222, EC 1.14.19.1). Catalysed by stearoyl-CoA desaturase (Delta-9 desaturase): COCSUDRAFT_27077.
- Malonate => Malonyl-CoA. ATP + Malonate + CoA <=> AMP + Diphosphate + Malonyl-CoA (R12300, EC 6.2.1.76, 6.2.1.-). Catalysed by malonyl-CoA/methylmalonyl-CoA synthetase: COCSUDRAFT_1836.

[Modules complete in this genome]
- beta-Oxidation, acyl-CoA synthesis (M00086)
- Fatty acid elongation in endoplasmic reticulum (M00415)
- Fatty acid biosynthesis, initiation (M00082)
- Fatty acid biosynthesis, elongation (M00083)
- beta-Oxidation (M00087)
